One subsystem of AGORA2 Providencia alcalifaciens PAL 1, a genome-scale metabolic model of Providencia alcalifaciens PAL 1, version 2.01: 3 reactions and 3 genes.
Reactions are grouped by the subsystem they have in other AGORA2 strains.

1. Prolyl-tRNA synthetase, EC 6.1.1.15
   ATP + L-proline + tRNA(Pro) -> AMP + Diphosphate + L-Prolyl-tRNA(Pro)  (cytoplasm)
   Genes: HMPREF1566_RS17080

2. glutamyl-tRNA reductase, EC 1.2.1.70
   L-Glutamyl-tRNA(Glu) + proton + Nicotinamide adenine dinucleotide phosphate - reduced -> L-Glutamate 1-semialdehyde + Nicotinamide adenine dinucleotide phosphate + tRNA (Glu)  (cytoplasm)
   Genes: HMPREF1566_RS04665

3. Glutamyl-tRNA synthetase, EC 6.1.1.17
   ATP + L-glutamate + tRNA (Glu) -> AMP + L-Glutamyl-tRNA(Glu) + Diphosphate  (cytoplasm)
   Genes: HMPREF1566_RS01085

Genes: HMPREF1566_RS04665, HMPREF1566_RS01085, HMPREF1566_RS17080

Subsystem: tRNA Charging